Phosphatidate phosphatase LPIN1 (gene LPIN1, UniProt Q14693, HMDBP11805, locus 2p25.1); also called Lipin-1 (part 23 of 86)

Organism: Homo sapiens

Pathways
De Novo Triacylglycerol Biosynthesis TG(18:1(11Z)/20:4(8Z,11Z,14Z,17Z)/20:3(5Z,8Z,11Z)) (SMP22068); De Novo Triacylglycerol Biosynthesis TG(18:1(11Z)/20:4(8Z,11Z,14Z,17Z)/20:3(8Z,11Z,14Z)) (SMP33112); De Novo Triacylglycerol Biosynthesis TG(18:1(11Z)/20:4(8Z,11Z,14Z,17Z)/20:4(5Z,8Z,11Z,14Z)) (SMP22073); De Novo Triacylglycerol Biosynthesis TG(18:1(11Z)/20:4(8Z,11Z,14Z,17Z)/20:4(8Z,11Z,14Z,17Z)) (SMP22079); De Novo Triacylglycerol Biosynthesis TG(18:1(11Z)/20:4(8Z,11Z,14Z,17Z)/20:5(5Z,8Z,11Z,14Z,17Z)) (SMP22080); De Novo Triacylglycerol Biosynthesis TG(18:1(11Z)/20:4(8Z,11Z,14Z,17Z)/22:1(13Z)) (SMP22069); De Novo Triacylglycerol Biosynthesis TG(18:1(11Z)/20:4(8Z,11Z,14Z,17Z)/22:2(13Z,16Z)) (SMP22074); De Novo Triacylglycerol Biosynthesis TG(18:1(11Z)/20:4(8Z,11Z,14Z,17Z)/22:4(7Z,10Z,13Z,16Z)) (SMP22075); De Novo Triacylglycerol Biosynthesis TG(18:1(11Z)/20:4(8Z,11Z,14Z,17Z)/22:5(4Z,7Z,10Z,13Z,16Z)) (SMP22076); De Novo Triacylglycerol Biosynthesis TG(18:1(11Z)/20:4(8Z,11Z,14Z,17Z)/22:5(7Z,10Z,13Z,16Z,19Z)) (SMP22081); De Novo Triacylglycerol Biosynthesis TG(18:1(11Z)/20:4(8Z,11Z,14Z,17Z)/22:6(4Z,7Z,10Z,13Z,16Z,19Z)) (SMP22082); De Novo Triacylglycerol Biosynthesis TG(18:1(11Z)/20:4(8Z,11Z,14Z,17Z)/24:1(15Z)) (SMP22070); De Novo Triacylglycerol Biosynthesis TG(18:1(11Z)/20:5(5Z,8Z,11Z,14Z,17Z)/18:1(11Z)) (SMP22083); De Novo Triacylglycerol Biosynthesis TG(18:1(11Z)/20:5(5Z,8Z,11Z,14Z,17Z)/18:1(9Z)) (SMP22084); De Novo Triacylglycerol Biosynthesis TG(18:1(11Z)/20:5(5Z,8Z,11Z,14Z,17Z)/18:2(9Z,12Z)) (SMP22089); De Novo Triacylglycerol Biosynthesis TG(18:1(11Z)/20:5(5Z,8Z,11Z,14Z,17Z)/18:3(6Z,9Z,12Z)) (SMP22090); De Novo Triacylglycerol Biosynthesis TG(18:1(11Z)/20:5(5Z,8Z,11Z,14Z,17Z)/18:3(9Z,12Z,15Z)) (SMP22095); De Novo Triacylglycerol Biosynthesis TG(18:1(11Z)/20:5(5Z,8Z,11Z,14Z,17Z)/18:4(6Z,9Z,12Z,15Z)) (SMP22096); De Novo Triacylglycerol Biosynthesis TG(18:1(11Z)/20:5(5Z,8Z,11Z,14Z,17Z)/20:1(11Z)) (SMP22085); De Novo Triacylglycerol Biosynthesis TG(18:1(11Z)/20:5(5Z,8Z,11Z,14Z,17Z)/20:2(11Z,14Z)) (SMP33113); De Novo Triacylglycerol Biosynthesis TG(18:1(11Z)/20:5(5Z,8Z,11Z,14Z,17Z)/20:3(5Z,8Z,11Z)) (SMP22086); De Novo Triacylglycerol Biosynthesis TG(18:1(11Z)/20:5(5Z,8Z,11Z,14Z,17Z)/20:3(8Z,11Z,14Z)) (SMP33114); De Novo Triacylglycerol Biosynthesis TG(18:1(11Z)/20:5(5Z,8Z,11Z,14Z,17Z)/20:4(5Z,8Z,11Z,14Z)) (SMP22091); De Novo Triacylglycerol Biosynthesis TG(18:1(11Z)/20:5(5Z,8Z,11Z,14Z,17Z)/20:4(8Z,11Z,14Z,17Z)) (SMP22097); De Novo Triacylglycerol Biosynthesis TG(18:1(11Z)/20:5(5Z,8Z,11Z,14Z,17Z)/20:5(5Z,8Z,11Z,14Z,17Z)) (SMP22098); De Novo Triacylglycerol Biosynthesis TG(18:1(11Z)/20:5(5Z,8Z,11Z,14Z,17Z)/22:1(13Z)) (SMP22087); De Novo Triacylglycerol Biosynthesis TG(18:1(11Z)/20:5(5Z,8Z,11Z,14Z,17Z)/22:2(13Z,16Z)) (SMP22092); De Novo Triacylglycerol Biosynthesis TG(18:1(11Z)/20:5(5Z,8Z,11Z,14Z,17Z)/22:4(7Z,10Z,13Z,16Z)) (SMP22093); De Novo Triacylglycerol Biosynthesis TG(18:1(11Z)/20:5(5Z,8Z,11Z,14Z,17Z)/22:5(4Z,7Z,10Z,13Z,16Z)) (SMP22094); De Novo Triacylglycerol Biosynthesis TG(18:1(11Z)/20:5(5Z,8Z,11Z,14Z,17Z)/22:5(7Z,10Z,13Z,16Z,19Z)) (SMP22099); De Novo Triacylglycerol Biosynthesis TG(18:1(11Z)/20:5(5Z,8Z,11Z,14Z,17Z)/22:6(4Z,7Z,10Z,13Z,16Z,19Z)) (SMP22100); De Novo Triacylglycerol Biosynthesis TG(18:1(11Z)/20:5(5Z,8Z,11Z,14Z,17Z)/24:1(15Z)) (SMP22088); De Novo Triacylglycerol Biosynthesis TG(18:1(11Z)/22:0/18:1(11Z)) (SMP21744); De Novo Triacylglycerol Biosynthesis TG(18:1(11Z)/22:0/18:1(9Z)) (SMP21745); De Novo Triacylglycerol Biosynthesis TG(18:1(11Z)/22:0/18:2(9Z,12Z)) (SMP21750); De Novo Triacylglycerol Biosynthesis TG(18:1(11Z)/22:0/18:3(6Z,9Z,12Z)) (SMP21751); De Novo Triacylglycerol Biosynthesis TG(18:1(11Z)/22:0/18:3(9Z,12Z,15Z)) (SMP21756); De Novo Triacylglycerol Biosynthesis TG(18:1(11Z)/22:0/18:4(6Z,9Z,12Z,15Z)) (SMP21757); De Novo Triacylglycerol Biosynthesis TG(18:1(11Z)/22:0/20:1(11Z)) (SMP21746); De Novo Triacylglycerol Biosynthesis TG(18:1(11Z)/22:0/20:2(11Z,14Z)) (SMP33115); De Novo Triacylglycerol Biosynthesis TG(18:1(11Z)/22:0/20:3(5Z,8Z,11Z)) (SMP21747); De Novo Triacylglycerol Biosynthesis TG(18:1(11Z)/22:0/20:3(8Z,11Z,14Z)) (SMP33116); De Novo Triacylglycerol Biosynthesis TG(18:1(11Z)/22:0/20:4(5Z,8Z,11Z,14Z)) (SMP21752); De Novo Triacylglycerol Biosynthesis TG(18:1(11Z)/22:0/20:4(8Z,11Z,14Z,17Z)) (SMP21758); De Novo Triacylglycerol Biosynthesis TG(18:1(11Z)/22:0/20:5(5Z,8Z,11Z,14Z,17Z)) (SMP21759); De Novo Triacylglycerol Biosynthesis TG(18:1(11Z)/22:0/22:1(13Z)) (SMP21748); De Novo Triacylglycerol Biosynthesis TG(18:1(11Z)/22:0/22:2(13Z,16Z)) (SMP21753); De Novo Triacylglycerol Biosynthesis TG(18:1(11Z)/22:0/22:4(7Z,10Z,13Z,16Z)) (SMP21754); De Novo Triacylglycerol Biosynthesis TG(18:1(11Z)/22:0/22:5(4Z,7Z,10Z,13Z,16Z)) (SMP21755); De Novo Triacylglycerol Biosynthesis TG(18:1(11Z)/22:0/22:5(7Z,10Z,13Z,16Z,19Z)) (SMP21760); De Novo Triacylglycerol Biosynthesis TG(18:1(11Z)/22:0/22:6(4Z,7Z,10Z,13Z,16Z,19Z)) (SMP21761); De Novo Triacylglycerol Biosynthesis TG(18:1(11Z)/22:0/24:1(15Z)) (SMP21749); De Novo Triacylglycerol Biosynthesis TG(18:1(11Z)/22:1(13Z)/18:1(11Z)) (SMP21885); De Novo Triacylglycerol Biosynthesis TG(18:1(11Z)/22:1(13Z)/18:1(9Z)) (SMP21886); De Novo Triacylglycerol Biosynthesis TG(18:1(11Z)/22:1(13Z)/18:2(9Z,12Z)) (SMP21891); De Novo Triacylglycerol Biosynthesis TG(18:1(11Z)/22:1(13Z)/18:3(6Z,9Z,12Z)) (SMP21892); De Novo Triacylglycerol Biosynthesis TG(18:1(11Z)/22:1(13Z)/18:3(9Z,12Z,15Z)) (SMP21897); De Novo Triacylglycerol Biosynthesis TG(18:1(11Z)/22:1(13Z)/18:4(6Z,9Z,12Z,15Z)) (SMP21898); De Novo Triacylglycerol Biosynthesis TG(18:1(11Z)/22:1(13Z)/20:1(11Z)) (SMP21887); De Novo Triacylglycerol Biosynthesis TG(18:1(11Z)/22:1(13Z)/20:2(11Z,14Z)) (SMP33117); De Novo Triacylglycerol Biosynthesis TG(18:1(11Z)/22:1(13Z)/20:3(5Z,8Z,11Z)) (SMP21888); De Novo Triacylglycerol Biosynthesis TG(18:1(11Z)/22:1(13Z)/20:3(8Z,11Z,14Z)) (SMP33118); De Novo Triacylglycerol Biosynthesis TG(18:1(11Z)/22:1(13Z)/20:4(5Z,8Z,11Z,14Z)) (SMP21893); De Novo Triacylglycerol Biosynthesis TG(18:1(11Z)/22:1(13Z)/20:4(8Z,11Z,14Z,17Z)) (SMP21899); De Novo Triacylglycerol Biosynthesis TG(18:1(11Z)/22:1(13Z)/20:5(5Z,8Z,11Z,14Z,17Z)) (SMP21900); De Novo Triacylglycerol Biosynthesis TG(18:1(11Z)/22:1(13Z)/22:1(13Z)) (SMP21889); De Novo Triacylglycerol Biosynthesis TG(18:1(11Z)/22:1(13Z)/22:2(13Z,16Z)) (SMP21894); De Novo Triacylglycerol Biosynthesis TG(18:1(11Z)/22:1(13Z)/22:4(7Z,10Z,13Z,16Z)) (SMP21895); De Novo Triacylglycerol Biosynthesis TG(18:1(11Z)/22:1(13Z)/22:5(4Z,7Z,10Z,13Z,16Z)) (SMP21896); De Novo Triacylglycerol Biosynthesis TG(18:1(11Z)/22:1(13Z)/22:5(7Z,10Z,13Z,16Z,19Z)) (SMP21901); De Novo Triacylglycerol Biosynthesis TG(18:1(11Z)/22:1(13Z)/22:6(4Z,7Z,10Z,13Z,16Z,19Z)) (SMP21902); De Novo Triacylglycerol Biosynthesis TG(18:1(11Z)/22:1(13Z)/24:1(15Z)) (SMP21890); De Novo Triacylglycerol Biosynthesis TG(18:1(11Z)/22:2(13Z,16Z)/18:1(11Z)) (SMP21975); De Novo Triacylglycerol Biosynthesis TG(18:1(11Z)/22:2(13Z,16Z)/18:1(9Z)) (SMP21976); De Novo Triacylglycerol Biosynthesis TG(18:1(11Z)/22:2(13Z,16Z)/18:2(9Z,12Z)) (SMP21981); De Novo Triacylglycerol Biosynthesis TG(18:1(11Z)/22:2(13Z,16Z)/18:3(6Z,9Z,12Z)) (SMP21982); De Novo Triacylglycerol Biosynthesis TG(18:1(11Z)/22:2(13Z,16Z)/18:3(9Z,12Z,15Z)) (SMP21987); De Novo Triacylglycerol Biosynthesis TG(18:1(11Z)/22:2(13Z,16Z)/18:4(6Z,9Z,12Z,15Z)) (SMP21988); De Novo Triacylglycerol Biosynthesis TG(18:1(11Z)/22:2(13Z,16Z)/20:1(11Z)) (SMP21977); De Novo Triacylglycerol Biosynthesis TG(18:1(11Z)/22:2(13Z,16Z)/20:2(11Z,14Z)) (SMP33119); De Novo Triacylglycerol Biosynthesis TG(18:1(11Z)/22:2(13Z,16Z)/20:3(5Z,8Z,11Z)) (SMP21978); De Novo Triacylglycerol Biosynthesis TG(18:1(11Z)/22:2(13Z,16Z)/20:3(8Z,11Z,14Z)) (SMP33120); De Novo Triacylglycerol Biosynthesis TG(18:1(11Z)/22:2(13Z,16Z)/20:4(5Z,8Z,11Z,14Z)) (SMP21983); De Novo Triacylglycerol Biosynthesis TG(18:1(11Z)/22:2(13Z,16Z)/20:4(8Z,11Z,14Z,17Z)) (SMP21989); De Novo Triacylglycerol Biosynthesis TG(18:1(11Z)/22:2(13Z,16Z)/20:5(5Z,8Z,11Z,14Z,17Z)) (SMP21990); De Novo Triacylglycerol Biosynthesis TG(18:1(11Z)/22:2(13Z,16Z)/22:1(13Z)) (SMP21979); De Novo Triacylglycerol Biosynthesis TG(18:1(11Z)/22:2(13Z,16Z)/22:2(13Z,16Z)) (SMP21984); De Novo Triacylglycerol Biosynthesis TG(18:1(11Z)/22:2(13Z,16Z)/22:4(7Z,10Z,13Z,16Z)) (SMP21985); De Novo Triacylglycerol Biosynthesis TG(18:1(11Z)/22:2(13Z,16Z)/22:5(4Z,7Z,10Z,13Z,16Z)) (SMP21986); De Novo Triacylglycerol Biosynthesis TG(18:1(11Z)/22:2(13Z,16Z)/22:5(7Z,10Z,13Z,16Z,19Z)) (SMP21991); De Novo Triacylglycerol Biosynthesis TG(18:1(11Z)/22:2(13Z,16Z)/22:6(4Z,7Z,10Z,13Z,16Z,19Z)) (SMP21992); De Novo Triacylglycerol Biosynthesis TG(18:1(11Z)/22:2(13Z,16Z)/24:1(15Z)) (SMP21980); De Novo Triacylglycerol Biosynthesis TG(18:1(11Z)/22:4(7Z,10Z,13Z,16Z)/18:1(11Z)) (SMP21993); De Novo Triacylglycerol Biosynthesis TG(18:1(11Z)/22:4(7Z,10Z,13Z,16Z)/18:1(9Z)) (SMP21994); De Novo Triacylglycerol Biosynthesis TG(18:1(11Z)/22:4(7Z,10Z,13Z,16Z)/18:2(9Z,12Z)) (SMP21999); De Novo Triacylglycerol Biosynthesis TG(18:1(11Z)/22:4(7Z,10Z,13Z,16Z)/18:3(6Z,9Z,12Z)) (SMP22000); De Novo Triacylglycerol Biosynthesis TG(18:1(11Z)/22:4(7Z,10Z,13Z,16Z)/18:3(9Z,12Z,15Z)) (SMP22005); De Novo Triacylglycerol Biosynthesis TG(18:1(11Z)/22:4(7Z,10Z,13Z,16Z)/18:4(6Z,9Z,12Z,15Z)) (SMP22006); De Novo Triacylglycerol Biosynthesis TG(18:1(11Z)/22:4(7Z,10Z,13Z,16Z)/20:1(11Z)) (SMP21995); De Novo Triacylglycerol Biosynthesis TG(18:1(11Z)/22:4(7Z,10Z,13Z,16Z)/20:2(11Z,14Z)) (SMP33121); De Novo Triacylglycerol Biosynthesis TG(18:1(11Z)/22:4(7Z,10Z,13Z,16Z)/20:3(5Z,8Z,11Z)) (SMP21996); De Novo Triacylglycerol Biosynthesis TG(18:1(11Z)/22:4(7Z,10Z,13Z,16Z)/20:3(8Z,11Z,14Z)) (SMP33122); De Novo Triacylglycerol Biosynthesis TG(18:1(11Z)/22:4(7Z,10Z,13Z,16Z)/20:4(5Z,8Z,11Z,14Z)) (SMP22001); De Novo Triacylglycerol Biosynthesis TG(18:1(11Z)/22:4(7Z,10Z,13Z,16Z)/20:4(8Z,11Z,14Z,17Z)) (SMP22007); De Novo Triacylglycerol Biosynthesis TG(18:1(11Z)/22:4(7Z,10Z,13Z,16Z)/20:5(5Z,8Z,11Z,14Z,17Z)) (SMP22008); De Novo Triacylglycerol Biosynthesis TG(18:1(11Z)/22:4(7Z,10Z,13Z,16Z)/22:1(13Z)) (SMP21997); De Novo Triacylglycerol Biosynthesis TG(18:1(11Z)/22:4(7Z,10Z,13Z,16Z)/22:2(13Z,16Z)) (SMP22002); De Novo Triacylglycerol Biosynthesis TG(18:1(11Z)/22:4(7Z,10Z,13Z,16Z)/22:4(7Z,10Z,13Z,16Z)) (SMP22003); De Novo Triacylglycerol Biosynthesis TG(18:1(11Z)/22:4(7Z,10Z,13Z,16Z)/22:5(4Z,7Z,10Z,13Z,16Z)) (SMP22004); De Novo Triacylglycerol Biosynthesis TG(18:1(11Z)/22:4(7Z,10Z,13Z,16Z)/22:5(7Z,10Z,13Z,16Z,19Z)) (SMP22009); De Novo Triacylglycerol Biosynthesis TG(18:1(11Z)/22:4(7Z,10Z,13Z,16Z)/22:6(4Z,7Z,10Z,13Z,16Z,19Z)) (SMP22010); De Novo Triacylglycerol Biosynthesis TG(18:1(11Z)/22:4(7Z,10Z,13Z,16Z)/24:1(15Z)) (SMP21998); De Novo Triacylglycerol Biosynthesis TG(18:1(11Z)/22:5(4Z,7Z,10Z,13Z,16Z)/18:1(11Z)) (SMP22011); De Novo Triacylglycerol Biosynthesis TG(18:1(11Z)/22:5(4Z,7Z,10Z,13Z,16Z)/18:1(9Z)) (SMP22012); De Novo Triacylglycerol Biosynthesis TG(18:1(11Z)/22:5(4Z,7Z,10Z,13Z,16Z)/18:2(9Z,12Z)) (SMP22017); De Novo Triacylglycerol Biosynthesis TG(18:1(11Z)/22:5(4Z,7Z,10Z,13Z,16Z)/18:3(6Z,9Z,12Z)) (SMP22018); De Novo Triacylglycerol Biosynthesis TG(18:1(11Z)/22:5(4Z,7Z,10Z,13Z,16Z)/18:3(9Z,12Z,15Z)) (SMP22023); De Novo Triacylglycerol Biosynthesis TG(18:1(11Z)/22:5(4Z,7Z,10Z,13Z,16Z)/18:4(6Z,9Z,12Z,15Z)) (SMP22024); De Novo Triacylglycerol Biosynthesis TG(18:1(11Z)/22:5(4Z,7Z,10Z,13Z,16Z)/20:1(11Z)) (SMP22013); De Novo Triacylglycerol Biosynthesis TG(18:1(11Z)/22:5(4Z,7Z,10Z,13Z,16Z)/20:2(11Z,14Z)) (SMP33123); De Novo Triacylglycerol Biosynthesis TG(18:1(11Z)/22:5(4Z,7Z,10Z,13Z,16Z)/20:3(5Z,8Z,11Z)) (SMP22014); De Novo Triacylglycerol Biosynthesis TG(18:1(11Z)/22:5(4Z,7Z,10Z,13Z,16Z)/20:3(8Z,11Z,14Z)) (SMP33124); De Novo Triacylglycerol Biosynthesis TG(18:1(11Z)/22:5(4Z,7Z,10Z,13Z,16Z)/20:4(5Z,8Z,11Z,14Z)) (SMP22019); De Novo Triacylglycerol Biosynthesis TG(18:1(11Z)/22:5(4Z,7Z,10Z,13Z,16Z)/20:4(8Z,11Z,14Z,17Z)) (SMP22025); De Novo Triacylglycerol Biosynthesis TG(18:1(11Z)/22:5(4Z,7Z,10Z,13Z,16Z)/20:5(5Z,8Z,11Z,14Z,17Z)) (SMP22026); De Novo Triacylglycerol Biosynthesis TG(18:1(11Z)/22:5(4Z,7Z,10Z,13Z,16Z)/22:1(13Z)) (SMP22015); De Novo Triacylglycerol Biosynthesis TG(18:1(11Z)/22:5(4Z,7Z,10Z,13Z,16Z)/22:2(13Z,16Z)) (SMP22020); De Novo Triacylglycerol Biosynthesis TG(18:1(11Z)/22:5(4Z,7Z,10Z,13Z,16Z)/22:4(7Z,10Z,13Z,16Z)) (SMP22021); De Novo Triacylglycerol Biosynthesis TG(18:1(11Z)/22:5(4Z,7Z,10Z,13Z,16Z)/22:5(4Z,7Z,10Z,13Z,16Z)) (SMP22022); De Novo Triacylglycerol Biosynthesis TG(18:1(11Z)/22:5(4Z,7Z,10Z,13Z,16Z)/22:5(7Z,10Z,13Z,16Z,19Z)) (SMP22027); De Novo Triacylglycerol Biosynthesis TG(18:1(11Z)/22:5(4Z,7Z,10Z,13Z,16Z)/22:6(4Z,7Z,10Z,13Z,16Z,19Z)) (SMP22028); De Novo Triacylglycerol Biosynthesis TG(18:1(11Z)/22:5(4Z,7Z,10Z,13Z,16Z)/24:1(15Z)) (SMP22016); De Novo Triacylglycerol Biosynthesis TG(18:1(11Z)/22:5(7Z,10Z,13Z,16Z,19Z)/18:1(11Z)) (SMP22101); De Novo Triacylglycerol Biosynthesis TG(18:1(11Z)/22:5(7Z,10Z,13Z,16Z,19Z)/18:1(9Z)) (SMP22102); De Novo Triacylglycerol Biosynthesis TG(18:1(11Z)/22:5(7Z,10Z,13Z,16Z,19Z)/18:2(9Z,12Z)) (SMP22107); De Novo Triacylglycerol Biosynthesis TG(18:1(11Z)/22:5(7Z,10Z,13Z,16Z,19Z)/18:3(6Z,9Z,12Z)) (SMP22108); De Novo Triacylglycerol Biosynthesis TG(18:1(11Z)/22:5(7Z,10Z,13Z,16Z,19Z)/18:3(9Z,12Z,15Z)) (SMP22113); De Novo Triacylglycerol Biosynthesis TG(18:1(11Z)/22:5(7Z,10Z,13Z,16Z,19Z)/18:4(6Z,9Z,12Z,15Z)) (SMP22114); De Novo Triacylglycerol Biosynthesis TG(18:1(11Z)/22:5(7Z,10Z,13Z,16Z,19Z)/20:1(11Z)) (SMP22103); De Novo Triacylglycerol Biosynthesis TG(18:1(11Z)/22:5(7Z,10Z,13Z,16Z,19Z)/20:2(11Z,14Z)) (SMP33125); De Novo Triacylglycerol Biosynthesis TG(18:1(11Z)/22:5(7Z,10Z,13Z,16Z,19Z)/20:3(5Z,8Z,11Z)) (SMP22104); De Novo Triacylglycerol Biosynthesis TG(18:1(11Z)/22:5(7Z,10Z,13Z,16Z,19Z)/20:3(8Z,11Z,14Z)) (SMP33126); De Novo Triacylglycerol Biosynthesis TG(18:1(11Z)/22:5(7Z,10Z,13Z,16Z,19Z)/20:4(5Z,8Z,11Z,14Z)) (SMP22109); De Novo Triacylglycerol Biosynthesis TG(18:1(11Z)/22:5(7Z,10Z,13Z,16Z,19Z)/20:4(8Z,11Z,14Z,17Z)) (SMP22115); De Novo Triacylglycerol Biosynthesis TG(18:1(11Z)/22:5(7Z,10Z,13Z,16Z,19Z)/20:5(5Z,8Z,11Z,14Z,17Z)) (SMP22116); De Novo Triacylglycerol Biosynthesis TG(18:1(11Z)/22:5(7Z,10Z,13Z,16Z,19Z)/22:1(13Z)) (SMP22105); De Novo Triacylglycerol Biosynthesis TG(18:1(11Z)/22:5(7Z,10Z,13Z,16Z,19Z)/22:2(13Z,16Z)) (SMP22110); De Novo Triacylglycerol Biosynthesis TG(18:1(11Z)/22:5(7Z,10Z,13Z,16Z,19Z)/22:4(7Z,10Z,13Z,16Z)) (SMP22111); De Novo Triacylglycerol Biosynthesis TG(18:1(11Z)/22:5(7Z,10Z,13Z,16Z,19Z)/22:5(4Z,7Z,10Z,13Z,16Z)) (SMP22112); De Novo Triacylglycerol Biosynthesis TG(18:1(11Z)/22:5(7Z,10Z,13Z,16Z,19Z)/22:5(7Z,10Z,13Z,16Z,19Z)) (SMP22117); De Novo Triacylglycerol Biosynthesis TG(18:1(11Z)/22:5(7Z,10Z,13Z,16Z,19Z)/22:6(4Z,7Z,10Z,13Z,16Z,19Z)) (SMP22118); De Novo Triacylglycerol Biosynthesis TG(18:1(11Z)/22:5(7Z,10Z,13Z,16Z,19Z)/24:1(15Z)) (SMP22106); De Novo Triacylglycerol Biosynthesis TG(18:1(11Z)/22:6(4Z,7Z,10Z,13Z,16Z,19Z)/18:1(11Z)) (SMP22119); De Novo Triacylglycerol Biosynthesis TG(18:1(11Z)/22:6(4Z,7Z,10Z,13Z,16Z,19Z)/18:1(9Z)) (SMP22120); De Novo Triacylglycerol Biosynthesis TG(18:1(11Z)/22:6(4Z,7Z,10Z,13Z,16Z,19Z)/18:2(9Z,12Z)) (SMP22125); De Novo Triacylglycerol Biosynthesis TG(18:1(11Z)/22:6(4Z,7Z,10Z,13Z,16Z,19Z)/18:3(6Z,9Z,12Z)) (SMP22126); De Novo Triacylglycerol Biosynthesis TG(18:1(11Z)/22:6(4Z,7Z,10Z,13Z,16Z,19Z)/18:3(9Z,12Z,15Z)) (SMP22131); De Novo Triacylglycerol Biosynthesis TG(18:1(11Z)/22:6(4Z,7Z,10Z,13Z,16Z,19Z)/18:4(6Z,9Z,12Z,15Z)) (SMP22132); De Novo Triacylglycerol Biosynthesis TG(18:1(11Z)/22:6(4Z,7Z,10Z,13Z,16Z,19Z)/20:1(11Z)) (SMP22121); De Novo Triacylglycerol Biosynthesis TG(18:1(11Z)/22:6(4Z,7Z,10Z,13Z,16Z,19Z)/20:2(11Z,14Z)) (SMP33127); De Novo Triacylglycerol Biosynthesis TG(18:1(11Z)/22:6(4Z,7Z,10Z,13Z,16Z,19Z)/20:3(5Z,8Z,11Z)) (SMP22122); De Novo Triacylglycerol Biosynthesis TG(18:1(11Z)/22:6(4Z,7Z,10Z,13Z,16Z,19Z)/20:3(8Z,11Z,14Z)) (SMP33128); De Novo Triacylglycerol Biosynthesis TG(18:1(11Z)/22:6(4Z,7Z,10Z,13Z,16Z,19Z)/20:4(5Z,8Z,11Z,14Z)) (SMP22127); De Novo Triacylglycerol Biosynthesis TG(18:1(11Z)/22:6(4Z,7Z,10Z,13Z,16Z,19Z)/20:4(8Z,11Z,14Z,17Z)) (SMP22133); De Novo Triacylglycerol Biosynthesis TG(18:1(11Z)/22:6(4Z,7Z,10Z,13Z,16Z,19Z)/20:5(5Z,8Z,11Z,14Z,17Z)) (SMP22134); De Novo Triacylglycerol Biosynthesis TG(18:1(11Z)/22:6(4Z,7Z,10Z,13Z,16Z,19Z)/22:1(13Z)) (SMP22123); De Novo Triacylglycerol Biosynthesis TG(18:1(11Z)/22:6(4Z,7Z,10Z,13Z,16Z,19Z)/22:2(13Z,16Z)) (SMP22128); De Novo Triacylglycerol Biosynthesis TG(18:1(11Z)/22:6(4Z,7Z,10Z,13Z,16Z,19Z)/22:4(7Z,10Z,13Z,16Z)) (SMP22129); De Novo Triacylglycerol Biosynthesis TG(18:1(11Z)/22:6(4Z,7Z,10Z,13Z,16Z,19Z)/22:5(4Z,7Z,10Z,13Z,16Z)) (SMP22130); De Novo Triacylglycerol Biosynthesis TG(18:1(11Z)/22:6(4Z,7Z,10Z,13Z,16Z,19Z)/22:5(7Z,10Z,13Z,16Z,19Z)) (SMP22135); De Novo Triacylglycerol Biosynthesis TG(18:1(11Z)/22:6(4Z,7Z,10Z,13Z,16Z,19Z)/22:6(4Z,7Z,10Z,13Z,16Z,19Z)) (SMP22136); De Novo Triacylglycerol Biosynthesis TG(18:1(11Z)/22:6(4Z,7Z,10Z,13Z,16Z,19Z)/24:1(15Z)) (SMP22124); De Novo Triacylglycerol Biosynthesis TG(18:1(11Z)/24:0/18:1(11Z)) (SMP21762); De Novo Triacylglycerol Biosynthesis TG(18:1(11Z)/24:0/18:1(9Z)) (SMP21763); De Novo Triacylglycerol Biosynthesis TG(18:1(11Z)/24:0/18:2(9Z,12Z)) (SMP21768); De Novo Triacylglycerol Biosynthesis TG(18:1(11Z)/24:0/18:3(6Z,9Z,12Z)) (SMP21769); De Novo Triacylglycerol Biosynthesis TG(18:1(11Z)/24:0/18:3(9Z,12Z,15Z)) (SMP21774); De Novo Triacylglycerol Biosynthesis TG(18:1(11Z)/24:0/18:4(6Z,9Z,12Z,15Z)) (SMP21775); De Novo Triacylglycerol Biosynthesis TG(18:1(11Z)/24:0/20:1(11Z)) (SMP21764); De Novo Triacylglycerol Biosynthesis TG(18:1(11Z)/24:0/20:2(11Z,14Z)) (SMP33129); De Novo Triacylglycerol Biosynthesis TG(18:1(11Z)/24:0/20:3(5Z,8Z,11Z)) (SMP21765); De Novo Triacylglycerol Biosynthesis TG(18:1(11Z)/24:0/20:3(8Z,11Z,14Z)) (SMP33130); De Novo Triacylglycerol Biosynthesis TG(18:1(11Z)/24:0/20:4(5Z,8Z,11Z,14Z)) (SMP21770); De Novo Triacylglycerol Biosynthesis TG(18:1(11Z)/24:0/20:4(8Z,11Z,14Z,17Z)) (SMP21776); De Novo Triacylglycerol Biosynthesis TG(18:1(11Z)/24:0/20:5(5Z,8Z,11Z,14Z,17Z)) (SMP21777); De Novo Triacylglycerol Biosynthesis TG(18:1(11Z)/24:0/22:1(13Z)) (SMP21766); De Novo Triacylglycerol Biosynthesis TG(18:1(11Z)/24:0/22:2(13Z,16Z)) (SMP21771); De Novo Triacylglycerol Biosynthesis TG(18:1(11Z)/24:0/22:4(7Z,10Z,13Z,16Z)) (SMP21772); De Novo Triacylglycerol Biosynthesis TG(18:1(11Z)/24:0/22:5(4Z,7Z,10Z,13Z,16Z)) (SMP21773); De Novo Triacylglycerol Biosynthesis TG(18:1(11Z)/24:0/22:5(7Z,10Z,13Z,16Z,19Z)) (SMP21778); De Novo Triacylglycerol Biosynthesis TG(18:1(11Z)/24:0/22:6(4Z,7Z,10Z,13Z,16Z,19Z)) (SMP21779); De Novo Triacylglycerol Biosynthesis TG(18:1(11Z)/24:0/24:1(15Z)) (SMP21767); De Novo Triacylglycerol Biosynthesis TG(18:1(11Z)/24:1(15Z)/18:1(11Z)) (SMP21903); De Novo Triacylglycerol Biosynthesis TG(18:1(11Z)/24:1(15Z)/18:1(9Z)) (SMP21904); De Novo Triacylglycerol Biosynthesis TG(18:1(11Z)/24:1(15Z)/18:2(9Z,12Z)) (SMP21909); De Novo Triacylglycerol Biosynthesis TG(18:1(11Z)/24:1(15Z)/18:3(6Z,9Z,12Z)) (SMP21910); De Novo Triacylglycerol Biosynthesis TG(18:1(11Z)/24:1(15Z)/18:3(9Z,12Z,15Z)) (SMP21915); De Novo Triacylglycerol Biosynthesis TG(18:1(11Z)/24:1(15Z)/18:4(6Z,9Z,12Z,15Z)) (SMP21916); De Novo Triacylglycerol Biosynthesis TG(18:1(11Z)/24:1(15Z)/20:1(11Z)) (SMP21905); De Novo Triacylglycerol Biosynthesis TG(18:1(11Z)/24:1(15Z)/20:2(11Z,14Z)) (SMP33131); De Novo Triacylglycerol Biosynthesis TG(18:1(11Z)/24:1(15Z)/20:3(5Z,8Z,11Z)) (SMP21906); De Novo Triacylglycerol Biosynthesis TG(18:1(11Z)/24:1(15Z)/20:3(8Z,11Z,14Z)) (SMP33132); De Novo Triacylglycerol Biosynthesis TG(18:1(11Z)/24:1(15Z)/20:4(5Z,8Z,11Z,14Z)) (SMP21911); De Novo Triacylglycerol Biosynthesis TG(18:1(11Z)/24:1(15Z)/20:4(8Z,11Z,14Z,17Z)) (SMP21917); De Novo Triacylglycerol Biosynthesis TG(18:1(11Z)/24:1(15Z)/20:5(5Z,8Z,11Z,14Z,17Z)) (SMP21918); De Novo Triacylglycerol Biosynthesis TG(18:1(11Z)/24:1(15Z)/22:1(13Z)) (SMP21907); De Novo Triacylglycerol Biosynthesis TG(18:1(11Z)/24:1(15Z)/22:2(13Z,16Z)) (SMP21912); De Novo Triacylglycerol Biosynthesis TG(18:1(11Z)/24:1(15Z)/22:4(7Z,10Z,13Z,16Z)) (SMP21913); De Novo Triacylglycerol Biosynthesis TG(18:1(11Z)/24:1(15Z)/22:5(4Z,7Z,10Z,13Z,16Z)) (SMP21914); De Novo Triacylglycerol Biosynthesis TG(18:1(11Z)/24:1(15Z)/22:5(7Z,10Z,13Z,16Z,19Z)) (SMP21919); De Novo Triacylglycerol Biosynthesis TG(18:1(11Z)/24:1(15Z)/22:6(4Z,7Z,10Z,13Z,16Z,19Z)) (SMP21920); De Novo Triacylglycerol Biosynthesis TG(18:1(11Z)/24:1(15Z)/24:1(15Z)) (SMP21908); De Novo Triacylglycerol Biosynthesis TG(18:1(9Z)/14:0/18:1(9Z)) (SMP16061); De Novo Triacylglycerol Biosynthesis TG(18:1(9Z)/14:0/18:2(9Z,12Z)) (SMP16062); De Novo Triacylglycerol Biosynthesis TG(18:1(9Z)/14:0/18:3(6Z,9Z,12Z)) (SMP22141); De Novo Triacylglycerol Biosynthesis TG(18:1(9Z)/14:0/18:3(9Z,12Z,15Z)) (SMP22145); De Novo Triacylglycerol Biosynthesis TG(18:1(9Z)/14:0/18:4(6Z,9Z,12Z,15Z)) (SMP22146); De Novo Triacylglycerol Biosynthesis TG(18:1(9Z)/14:0/20:1(11Z)) (SMP22137); De Novo Triacylglycerol Biosynthesis TG(18:1(9Z)/14:0/20:2(11Z,14Z)) (SMP33133); De Novo Triacylglycerol Biosynthesis TG(18:1(9Z)/14:0/20:3(5Z,8Z,11Z)) (SMP22138); De Novo Triacylglycerol Biosynthesis TG(18:1(9Z)/14:0/20:3(8Z,11Z,14Z)) (SMP33134); De Novo Triacylglycerol Biosynthesis TG(18:1(9Z)/14:0/20:4(5Z,8Z,11Z,14Z)) (SMP16063); De Novo Triacylglycerol Biosynthesis TG(18:1(9Z)/14:0/20:4(8Z,11Z,14Z,17Z)) (SMP22147); De Novo Triacylglycerol Biosynthesis TG(18:1(9Z)/14:0/20:5(5Z,8Z,11Z,14Z,17Z)) (SMP22148); De Novo Triacylglycerol Biosynthesis TG(18:1(9Z)/14:0/22:1(13Z)) (SMP22139); De Novo Triacylglycerol Biosynthesis TG(18:1(9Z)/14:0/22:2(13Z,16Z)) (SMP22142); De Novo Triacylglycerol Biosynthesis TG(18:1(9Z)/14:0/22:4(7Z,10Z,13Z,16Z)) (SMP22143); De Novo Triacylglycerol Biosynthesis TG(18:1(9Z)/14:0/22:5(4Z,7Z,10Z,13Z,16Z)) (SMP22144); De Novo Triacylglycerol Biosynthesis TG(18:1(9Z)/14:0/22:5(7Z,10Z,13Z,16Z,19Z)) (SMP22149); De Novo Triacylglycerol Biosynthesis TG(18:1(9Z)/14:0/22:6(4Z,7Z,10Z,13Z,16Z,19Z)) (SMP22150); De Novo Triacylglycerol Biosynthesis TG(18:1(9Z)/14:0/24:1(15Z)) (SMP22140); De Novo Triacylglycerol Biosynthesis TG(18:1(9Z)/14:1(9Z)/18:1(9Z)) (SMP22246); De Novo Triacylglycerol Biosynthesis TG(18:1(9Z)/14:1(9Z)/18:2(9Z,12Z)) (SMP22251); De Novo Triacylglycerol Biosynthesis TG(18:1(9Z)/14:1(9Z)/18:3(6Z,9Z,12Z)) (SMP22252); De Novo Triacylglycerol Biosynthesis TG(18:1(9Z)/14:1(9Z)/18:3(9Z,12Z,15Z)) (SMP22257); De Novo Triacylglycerol Biosynthesis TG(18:1(9Z)/14:1(9Z)/18:4(6Z,9Z,12Z,15Z)) (SMP22258); De Novo Triacylglycerol Biosynthesis TG(18:1(9Z)/14:1(9Z)/20:1(11Z)) (SMP22247); De Novo Triacylglycerol Biosynthesis TG(18:1(9Z)/14:1(9Z)/20:2(11Z,14Z)) (SMP33135); De Novo Triacylglycerol Biosynthesis TG(18:1(9Z)/14:1(9Z)/20:3(5Z,8Z,11Z)) (SMP22248); De Novo Triacylglycerol Biosynthesis TG(18:1(9Z)/14:1(9Z)/20:3(8Z,11Z,14Z)) (SMP33136)